Organism: Homo sapiens
Category: Metabolic

Summary
A triglyceride (TG, triacylglycerol, TAG, or triacylglyceride) is an ester derived from glycerol and three fatty acids. Triglycerides are the main constituents of body fat in humans and other animals, as well as vegetable fat. They are also present in the blood to enable the bidirectional transference of adipose fat and blood glucose from the liver, and are a major component of human skin oils. (Wikipedia) De novo biosynthesis of triglycerides is also known as the phosphatidic acid pathway, and it is mainly associated with the liver and adipose tissue. All membrane-localized enzymes are coloured dark green in the image. First, dihydroxyacetone phosphate (or glycerone phosphate) from glycolysis is used by the cytosolic enzyme glycerol-3-phosphate dehydrogenase [NAD(+)] to synthesize sn-glycerol 3-phosphate. Second, the mitochondrial outer membrane enzyme glycerol-3-phosphate acyltransferase esterifies an acyl-group to the sn-1 position of sn-glycerol 3-phosphate to form 1-acyl-sn-glycerol 3-phosphate (lysophosphatidic acid or LPA). The next three steps are localized to the endoplasmic reticulum membrane. The enzyme 1-acyl-sn-glycerol-3-phosphate acyltransferase converts LPA into phosphatidic acid (1,2-diacyl-sn-glycerol 3-phosphate) by esterifying an acyl-group to the sn-2 position of the glycerol backbone. Next, magnesium-dependent phosphatidate phosphatase catalyzes the conversion of phosphatidic acid into diacylglycerol. Last, the enzyme diacylglycerol O-acyltransferase synthesizes triacylglycerol from diacylglycerol and a fatty acyl-CoA.

Proteins
Glycerol-3-phosphate acyltransferase 1, mitochondrial (GPAM, Q9HCL2); Glycerol-3-phosphate dehydrogenase [NAD(+)], cytoplasmic (GPD1, P21695); 1-acyl-sn-glycerol-3-phosphate acyltransferase alpha (AGPAT1, Q99943); Diacylglycerol O-acyltransferase 1 (DGAT1, O75907); Phosphatidate phosphatase LPIN1 (LPIN1, Q14693)

Metabolites
Coenzyme A; DG(i-24:0/14:0/0:0); Dihydroxyacetone phosphate; Glycerol 3-phosphate; Heptadecanoyl-CoA; Hydrogen Ion; Isotetracosanoyl-CoA; LPA(i-24:0/0:0); NAD; NADH; PA(i-24:0/14:0); Phosphate; TG(i-24:0/14:0/17:0); Tetradecanoyl-CoA; Water

Reactions and transport
1. NADH + Dihydroxyacetone phosphate + Hydrogen Ion => NAD + Glycerol 3-phosphate; catalysed by Glycerol-3-phosphate dehydrogenase [NAD(+)], cytoplasmic (GPD1)
2. Isotetracosanoyl-CoA + Glycerol 3-phosphate => Coenzyme A + LPA(i-24:0/0:0); catalysed by Glycerol-3-phosphate acyltransferase 1, mitochondrial (GPAM)
3. LPA(i-24:0/0:0) + Tetradecanoyl-CoA => Coenzyme A + PA(i-24:0/14:0); catalysed by 1-acyl-sn-glycerol-3-phosphate acyltransferase alpha (AGPAT1)
4. Water + PA(i-24:0/14:0) => Phosphate + DG(i-24:0/14:0/0:0); catalysed by Phosphatidate phosphatase LPIN1 (LPIN1)
5. Heptadecanoyl-CoA + DG(i-24:0/14:0/0:0) => Coenzyme A + TG(i-24:0/14:0/17:0); catalysed by Diacylglycerol O-acyltransferase 1 (DGAT1)

Linked pathways
Glycolysis via Dihydroxyacetone phosphate

References
PMID 18238778, PMID 21873652, PMID 16214399, PMID 8944226, PMID 24549054, PMID 7772607, PMID 14702039, PMID 17974005

Pathway: De Novo Triacylglycerol Biosynthesis TG(i-24:0/14:0/17:0) (SMP0042543, PW043447)